pair1_20-130GAP (csiro/PLUM): Reactions with no subsystem (part 1 of 2)
Organism: Pseudomonas aeruginosa PAO1
254 reactions and 296 genes.

1. 2-deoxy-D-gluconate 3-dehydrogenase
   2-Deoxy-D-gluconate + Nicotinamide adenine dinucleotide -> 3-Dehydro-2-deoxy-D-gluconate + H+ + Nicotinamide adenine dinucleotide - reduced  (cytosol)
   Genes: atuG or PA4098 or PA4079 or rhlG

2. 2-Nitropropane Dioxygenase
   2 2-Nitropropane + O2 <-> 2 Acetone + 2 H+ + 2 Nitrite  (cytosol)
   Genes: PA1024

3. assimilatory nitrite reductase
   4 H+ + 3 Nicotinamide adenine dinucleotide - reduced + Nitrite -> H2O + 3 Nicotinamide adenine dinucleotide + Ammonium hydroxide  (cytosol)
   Genes: nirB and nirD

4. NH4OH dissociation
   H+ + Ammonium hydroxide <-> H2O + Ammonium  (cytosol)

5. 3-aminopropanaldehyde dehydrogenase
   3-aminopropanaldehyde + H2O + Nicotinamide adenine dinucleotide -> beta-Alanine + H+ + Nicotinamide adenine dinucleotide - reduced  (cytosol)
   Genes: PA5312

6. beta-alanine--pyruvate transaminase
   L-Alanine + Malonate semialdehyde <-> beta-Alanine + Pyruvate  (cytosol)
   Genes: PA0132

7. Biomass reaction for E coli precursor (core) growth
   1.5 3-Phospho-D-glycerate + 3.7 Acetyl-CoA + 1.1 2-Oxoglutarate + 41.3 ATP + 0.4 D-Erythrose 4-phosphate + 0.1 D-Fructose 6-phosphate + 0.1 Glyceraldehyde 3-phosphate + 0.2 D-Glucose 6-phosphate + 3.5 Nicotinamide adenine dinucleotide + 18.2 Nicotinamide adenine dinucleotide phosphate - reduced + 1.8 Oxaloacetate + 0.5 Phosphoenolpyruvate + 2.8 Pyruvate + 0.9 alpha-D-Ribose 5-phosphate -> 41.3 ADP + 3.7 Coenzyme A + 9 H+ + 3.5 Nicotinamide adenine dinucleotide - reduced + 18.2 Nicotinamide adenine dinucleotide phosphate + 41.3 Phosphate  (cytosol) Closed in the default model.

8. 2-aminoethylphosphonate:pyruvate aminotransferase
   (2-Aminoethyl)phosphonate + Pyruvate <-> L-Alanine + Phosphonoacetaldehyde  (cytosol)
   Genes: phnW

9. Pseudomonas biomass w/ heme
   0.045754 5-Methyltetrahydrofolate + 0.007686 Pseudomonas aeruginosa LPS core + KDO2-lipidA + 4.5e-05 Acetyl-CoA + 0.446559 L-Alanine + 0.000915 AMP + 0.25714 L-Arginine + 0.20955 L-Asparagine + 0.20955 L-Aspartate + 41.8483 ATP + 9.6e-05 cardiolipin + 5e-06 Coenzyme A + 0.1153 CTP + 0.079612 L-Cysteine + 0.022602 dATP + 0.023243 dCTP + 0.023243 dGTP + 0.022602 dTTP + 4.5e-05 FAD + 0.22877 L-Glutamine + 0.22877 L-Glutamate + 0.532577 Glycine + 0.140922 Glycogen C6H10O5 + 0.185761 GTP + 41.6918 H2O + 0.082357 L-Histidine + 0.252562 L-Isoleucine + 0.391654 L-Leucine + 0.298316 L-Lysine + 0.133601 L-Methionine + 0.001967 Nicotinamide adenine dinucleotide + 4.5e-05 Nicotinamide adenine dinucleotide - reduced + 0.000118 Nicotinamide adenine dinucleotide phosphate + 0.000366 Nicotinamide adenine dinucleotide phosphate - reduced + 0.001462 phosphatidylethanolamine + 0.025256 Peptidoglycan subunit of Escherichia coli + 0.000353 phosphatidylglycerol + 0.161054 L-Phenylalanine + 1e-06 Protoheme + 0.192166 L-Proline + 3.9e-05 phosphatidylserine + 0.032027 Putrescine + 0.18759 L-Serine + 0.006405 Spermidine + 2e-06 Succinyl-CoA + 0.220534 L-Threonine + 0.049414 L-Tryptophan + 0.119875 L-Tyrosine + 0.002745 UDPglucose + 0.124451 UTP + 0.367862 L-Valine -> 41.6918 ADP + 41.6914 H+ + 41.6936 Phosphate + 0.668191 Diphosphate  (cytosol)

10. alanine racemase (irreversible)
   L-Alanine -> D-Alanine  (cytosol)
   Genes: dadX

11. D-amino acid oxidase
   D-Alanine + H2O + O2 -> Hydrogen peroxide + Ammonium + Pyruvate  (cytosol)
   Genes: PA0534 or PA1489 or PA1567 or PA3456 or PA5309 or PA4548 or PA1028 or PA1918 or dauA or hcnC or PA1267 or PA1565 or PA3424 or PA5145 or PA2776

12. cystathionine b-lyase reversible
   L-Cystathionine + H2O <-> L-Homocysteine + Ammonium + Pyruvate  (cytosol)
   Genes: PA0400

13. glycine betaine transmethylase
   Glycine betaine + L-Homocysteine <-> N,N-Dimethylglycine + L-Methionine  (cytosol)
   Genes: gbt

14. tyrosine transaminase
   2-Oxoglutarate + L-Methionine <-> 2-keto-4-methylthiobutyrate + L-Glutamate  (cytosol)
   Genes: phhC or PA3139

15. 2-keto-4-methylthiobutyrate transamination
   2-keto-4-methylthiobutyrate + L-Tyrosine -> 3-(4-hydroxyphenyl)-2-oxopropanoate + L-Methionine  (cytosol)
   Genes: PA3139

16. 2-keto-4-methylthiobutyrate transamination
   2-keto-4-methylthiobutyrate + L-Glutamine -> 4-carbamoyl-2-oxobutanate + L-Methionine  (cytosol)
   Genes: PA3139

17. L-2,4-diaminobutyrate:2-ketoglutarate 4-aminotransferase, PvdH
   L-2,4-Diaminobutanoate + 2-Oxoglutarate <-> L-Aspartate 4-semialdehyde + L-Glutamate  (cytosol)
   Genes: pvdH

18. Glutamine transaminase
   L-Glutamate + Pyridoxal 5'-phosphate -> 2-Oxoglutarate + Pyridoxamine 5'-phosphate  (cytosol)
   Genes: glyA2 or glyA1

19. delta-aminovalerate aminotransferase
   2-Oxoglutarate + delta-aminovalerate -> L-Glutamate + glutarate semialdehyde + 2 H+  (cytosol)

20. aspartate transaminase
   2-Oxoglutarate + L-Aspartate <-> L-Glutamate + Oxaloacetate  (cytosol)
   Genes: aruH

21. glutamate-cysteine ligase
   ATP + L-Cysteine + L-Glutamate -> ADP + gamma-L-Glutamyl-L-cysteine + H+ + Phosphate  (cytosol)
   Genes: gshA

22. oxaloacetate decarboxylase;
   H+ + Oxaloacetate -> CO2 + Pyruvate  (cytosol)
   Genes: PA5435

23. glutarate-semialdehyde dehydrogenase
   glutarate semialdehyde + H2O + Nicotinamide adenine dinucleotide -> Glutarate + 2 H+ + Nicotinamide adenine dinucleotide - reduced  (cytosol)

24. glutaryl-coa synthetase
   ATP + Coenzyme A + Glutarate -> ADP + Glutaryl-CoA + Phosphate  (cytosol)

25. glutaryl-CoA dehydrogenase
   FAD + Glutaryl-CoA + H+ -> trans-But-2-enoyl-CoA + CO2 + FADH2  (cytosol)
   Genes: gcdH

26. 2-oxoglutarate dehydrogenase
   2-Oxoglutarate + Coenzyme A + Nicotinamide adenine dinucleotide -> CO2 + Nicotinamide adenine dinucleotide - reduced + Succinyl-CoA  (cytosol)
   Genes: lpd3 and sucA and sucB

27. 3-oxoadipate CoA-transferase
   3-Oxoadipate + Succinyl-CoA <-> 3-Oxoadipyl-CoA + Succinate  (cytosol)
   Genes: dhcA and dhcB

28. 3-oxoadipyl-CoA thiolase
   Coenzyme A + 3-Oxoadipyl-CoA -> Acetyl-CoA + Succinyl-CoA  (cytosol)
   Genes: pcaF

29. acetyl-CoA C-acetyltransferase
   2 Acetyl-CoA -> Acetoacetyl-CoA + Coenzyme A  (cytosol)
   Genes: atoB

30. acetyl-CoA C-acyltransferase (2-Methyl-3-acetoacetyl-CoA)
   2-Methyl-3-acetoacetyl-CoA + Coenzyme A <-> Acetyl-CoA + Propanoyl-CoA  (cytosol)
   Genes: PA1736

31. acetyl-CoA carboxylase
   Acetyl-CoA + ATP + Bicarbonate <-> ADP + H+ + Malonyl-CoA + Phosphate  (cytosol)
   Genes: accA and accB and accC and accD

32. Acetyl-CoA:L-homoserine O-acetyltransferase
   Acetyl-CoA + L-Homoserine <-> O-Acetyl-L-homoserine + Coenzyme A  (cytosol)
   Genes: metX

33. O-acetylhomoserine lysase (L-cysteine)
   O-Acetyl-L-homoserine + L-Cysteine -> Acetate + L-Cystathionine + H+  (cytosol)
   Genes: PA0400

34. phosphotransacetylase
   Acetyl-CoA + Phosphate -> Acetyl phosphate + Coenzyme A  (cytosol)
   Genes: pta

35. 8-amino-7-oxononanoate synthase
   L-Alanine + H+ + Pimeloyl-CoA <-> 8-Amino-7-oxononanoate + CO2 + Coenzyme A  (cytosol)
   Genes: bioF

36. adenosylmethionine-8-amino-7-oxononanoate transaminase
   8-Amino-7-oxononanoate + S-Adenosyl-L-methionine <-> S-Adenosyl-4-methylthio-2-oxobutanoate + 7,8-Diaminononanoate  (cytosol)
   Genes: bioA

37. dethiobiotin synthase
   ATP + CO2 + 7,8-Diaminononanoate <-> ADP + Dethiobiotin + 3 H+ + Phosphate  (cytosol)
   Genes: bioD

38. Pseudomonas aeruginosa LPS lumped L-ala and CONH2 addition reaction
   Pseudomonas aeruginosa LPS core precursor 7 + KDO2-lipidA + L-Alanine + Carbamoyl phosphate -> Pseudomonas aeruginosa LPS core + KDO2-lipidA + H2O + Phosphate  (cytosol)

39. Pseudomonas aeruginosa LPS A-band synthesis
   Pseudomonas aeruginosa LPS core + KDO2-lipidA + Rha-(a1,2)-Rha-(a1,3)-Rha-(a1,3)-Rha-(a1,3)-N-acetylglucosamine pyrophosphorylundecaprenol -> Pseudomonas aeruginosa A-band lipopolysaccharide + Undecaprenyl diphosphate  (cytosol)

40. Pseudomonas aeruginosa LPS B band synthesis
   Pseudomonas aeruginosa LPS core + KDO2-lipidA + Man(2NAc3N)(3,-CH3C=NH)A-(beta1,4)-Man(2NAc3NAc)A-(beta1,3)-Fuc2NAc-PP-Undecaprenyl -> Pseudomonas aeruginosa B-band lipopolysaccharide + Undecaprenyl diphosphate  (cytosol)
   Genes: wzx and wzy and wzz

41. 2-phosphonoacetaldehyde hydrolase
   H2O + Phosphonoacetaldehyde -> Acetaldehyde + Phosphate  (cytosol)
   Genes: phnX

42. alcohol dehydrogenase (ethanol, ubq8)
   Ethanol + Ubiquinone-8 <-> Acetaldehyde + Ubiquinol-8  (cytosol)
   Genes: adhA or (exaA and exaB)

43. glycine hydroxymethyltransferase
   Acetaldehyde + Glycine -> L-Threonine  (cytosol)
   Genes: glyA1 or glyA2 or glyA3

44. Threonine dehydrogenase
   Coenzyme A + L-Threonine -> Acetyl-CoA + Glycine + H2  (cytosol)
   Genes: PA2188 or PA4097 or fdhA or PA2119 or PA2158 or PA4153

45. glycine hydroxymethyltransferase
   L-Serine + 5,6,7,8-Tetrahydrofolate <-> Glycine + H2O + 5,10-Methylenetetrahydrofolate  (cytosol)
   Genes: glyA1 or glyA2 or glyA3

46. carboxyphosphonoenolpyruvate phosphonomutase
   1-Carboxyvinyl carboxyphosphonate + 0.5 H2 -> 3-(Hydrohydroxyphosphoryl)pyruvate + CO2  (cytosol)
   Genes: prpB

47. 3-demethylubiquinone-9 3-methyltransferase
   3-Demethylubiquinone-9 + S-Adenosyl-L-methionine <-> S-Adenosyl-L-homocysteine + H+ + ubiquinone-9  (cytosol)
   Genes: ubiG

48. 3-hydroxybutyrate dehydrogenase
   (R)-3-Hydroxybutanoate + Nicotinamide adenine dinucleotide <-> Acetoacetate + H+ + Nicotinamide adenine dinucleotide - reduced  (cytosol)
   Genes: bdhA

49. acetoacetyl-CoAsynthetase
   Acetoacetate + ATP + Coenzyme A -> Acetoacetyl-CoA + AMP + Diphosphate  (cytosol)
   Genes: PA1997

50. 4a-hydroxytetrahydrobiopterin dehydratase;
   (6R)-6-(L-erythro-1,2-Dihydroxypropyl)-5,6,7,8-tetrahydro-4a-hydroypterin <-> (6R)-6-(L-erythro-1,2-Dihydroxypropyl)-7,8-dihydro-6H-pterin + H2O  (cytosol)
   Genes: phhB

51. 4-hydroxyphenylacetate 3-monooxygenase
   4-Hydroxyphenylacetate + H+ + Nicotinamide adenine dinucleotide - reduced + O2 <-> 3,4-Dihydroxyphenylacetate + H2O + Nicotinamide adenine dinucleotide  (cytosol)
   Genes: hpaA and hpaC

52. homoprotocatechuate 2,3-dioxygenase
   3,4-Dihydroxyphenylacetate + O2 <-> 5-Carboxymethyl-2-hydroxymuconate semialdehyde + 2 H+  (cytosol)
   Genes: hpcB

53. 5-carboxy-2-hydroxymuconate semialdehyde dehydrogenase
   5-Carboxymethyl-2-hydroxymuconate semialdehyde + H2O + Nicotinamide adenine dinucleotide <-> 5-Carboxymethyl-2-hydroxymuconate + H+ + Nicotinamide adenine dinucleotide - reduced  (cytosol)
   Genes: hpcC

54. Acyl-[acyl-carrier-protein]:malonyl-[acyl-carrier-protein] C-acyltransferase (decarboxylating)
   Acetyl-ACP + H+ + Malonyl-[acyl-carrier protein] -> acyl carrier protein + Acetoacetyl-ACP + CO2  (cytosol)
   Genes: PA5174 or fabF1 or fabB

55. (3R)-3-Hydroxybutanoyl-[acyl-carrier protein]:NADP+ oxidoreductase
   Acetoacetyl-ACP + H+ + Nicotinamide adenine dinucleotide phosphate - reduced -> (3R)-3-Hydroxybutanoyl-[acyl-carrier protein] + Nicotinamide adenine dinucleotide phosphate  (cytosol)
   Genes: PA1827 or PA4148 or PA4162 or PA3106 or PA3106 or PA4786 or PA5524 or fabG

56. (3R)-3-Hydroxybutanoyl-[acyl-carrier-protein] hydro-lyase
   (3R)-3-Hydroxybutanoyl-[acyl-carrier protein] -> But-2-enoyl-[acyl-carrier protein] + H2O  (cytosol)
   Genes: fabA or fabZ

57. Butyryl-[acyl-carrier protein]:malonyl-CoA C-acyltransferase
   But-2-enoyl-[acyl-carrier protein] + H+ + Nicotinamide adenine dinucleotide - reduced -> Butyryl-[acyl-carrier protein] + Nicotinamide adenine dinucleotide  (cytosol)
   Genes: fabI

58. Butyryl-[acyl-carrier protein]:malonyl-[acyl-carrier-protein]C-acyltransferase (decarboxylating)
   Butyryl-[acyl-carrier protein] + H+ + Malonyl-[acyl-carrier protein] -> 3-Oxohexanoyl-[acyl-carrier protein] + acyl carrier protein + CO2  (cytosol)
   Genes: fabB

59. (3R)-3-Hydroxyhexanoyl-[acyl-carrier-protein]:NADP+ oxidoreductase
   3-Oxohexanoyl-[acyl-carrier protein] + H+ + Nicotinamide adenine dinucleotide phosphate - reduced -> (R)-3-Hydroxyhexanoyl-[acp] + Nicotinamide adenine dinucleotide phosphate  (cytosol)
   Genes: fabG or PA1827 or PA4148 or PA4162 or PA3106 or PA3106 or PA4786 or PA5524

60. (3R)-3-Hydroxybutanoyl-[acyl-carrier-protein] hydro-lyase
   (R)-3-Hydroxyhexanoyl-[acp] -> trans-Hex-2-enoyl-[acp] + H2O  (cytosol)
   Genes: fabA or fabZ

61. Hexanoyl-[acyl-carrier protein]:malonyl-CoA C-acyltransferase
   trans-Hex-2-enoyl-[acp] + H+ + Nicotinamide adenine dinucleotide - reduced -> Hexanoyl-[acyl-carrier protein] + Nicotinamide adenine dinucleotide  (cytosol)
   Genes: fabI

62. Hexanoyl-[acyl-carrier protein]:malonyl-[acyl-carrier-protein] C-acyltransferase
   H+ + Hexanoyl-[acyl-carrier protein] + Malonyl-[acyl-carrier protein] -> 3-Oxooctanoyl-[acyl-carrier protein] + acyl carrier protein + CO2  (cytosol)
   Genes: fabB

63. (3R)-3-Hydroxyoctanoyl-[acyl-carrier-protein]:NADP+ oxidoreductase
   3-Oxooctanoyl-[acyl-carrier protein] + H+ + Nicotinamide adenine dinucleotide phosphate - reduced -> (R)-3-Hydroxyoctanoyl-[acyl-carrier protein] + Nicotinamide adenine dinucleotide phosphate  (cytosol)
   Genes: fabG or PA1827 or PA4148 or PA4162 or PA3106 or PA3106 or PA4786 or PA5524

64. ((3R)-3-Hydroxybutanoyl-[acyl-carrier-protein] hydro-lyase
   (R)-3-Hydroxyoctanoyl-[acyl-carrier protein] -> trans-Oct-2-enoyl-[acp] + H2O  (cytosol)
   Genes: fabA or fabZ

65. Octanoyl-[acyl-carrier protein]:malonyl-CoA C-acyltransferase
   trans-Oct-2-enoyl-[acp] + H+ + Nicotinamide adenine dinucleotide - reduced -> Nicotinamide adenine dinucleotide + Octanoyl-[acyl-carrier protein]  (cytosol)
   Genes: fabI

66. Octanoyl-[acyl-carrier protein]:malonyl-[acyl-carrier-protein]   C-acyltransferase (decarboxylating)
   H+ + Malonyl-[acyl-carrier protein] + Octanoyl-[acyl-carrier protein] -> 3-Oxodecanoyl-[acyl-carrier protein] + acyl carrier protein + CO2  (cytosol)
   Genes: fabB

67. (3R)-3-Hydroxydecanoyl-[acyl-carrier-protein]:NADP+ oxidoreductase
   3-Oxodecanoyl-[acyl-carrier protein] + H+ + Nicotinamide adenine dinucleotide phosphate - reduced -> (3R)-3-Hydroxydecanoyl-[acyl-carrier protein] + Nicotinamide adenine dinucleotide phosphate  (cytosol)
   Genes: rhlG or PA1827 or PA4148 or PA4162 or PA3106 or PA3106 or PA4786 or PA5524 or fabG

68. (3R)-3-Hydroxybutanoyl-[acyl-carrier-protein] hydro-lyase
   (3R)-3-Hydroxydecanoyl-[acyl-carrier protein] -> trans-Dec-2-enoyl-[acyl-carrier protein] + H2O  (cytosol)
   Genes: fabZ or fabA

69. Decanoyl-[acyl-carrier protein]:malonyl-CoA  C-acyltransferase
   trans-Dec-2-enoyl-[acyl-carrier protein] + H+ + Nicotinamide adenine dinucleotide - reduced -> Decanoyl-[acyl-carrier protein] + Nicotinamide adenine dinucleotide  (cytosol)
   Genes: fabI

70. Decanoyl-[acyl-carrier protein]:malonyl-[acyl-carrier-protein] C-acyltransferase
   Decanoyl-[acyl-carrier protein] + H+ + Malonyl-[acyl-carrier protein] -> 3-Oxododecanoyl-[acyl-carrier protein] + acyl carrier protein + CO2  (cytosol)
   Genes: fabB

71. 3R)-3-Hydroxydodecanoyl-[acyl-carrier-protein]:NADP+ oxidoreductase
   3-Oxododecanoyl-[acyl-carrier protein] + H+ + Nicotinamide adenine dinucleotide phosphate - reduced -> (R)-3-Hydroxydodecanoyl-[acyl-carrier protein] + Nicotinamide adenine dinucleotide phosphate  (cytosol)
   Genes: fabG or PA1827 or PA4148 or PA4162 or PA3106 or PA3106 or PA4786 or PA5524

72. (3R)-3-Hydroxybutanoyl-[acyl-carrier-protein] hydro-lyase
   (R)-3-Hydroxydodecanoyl-[acyl-carrier protein] -> trans-Dodec-2-enoyl-[acyl-carrier protein] + H2O  (cytosol)
   Genes: fabZ or fabA

73. Dodecanoyl-[acyl-carrier protein]: malonyl-CoA  C-acyltransferase
   trans-Dodec-2-enoyl-[acyl-carrier protein] + H+ + Nicotinamide adenine dinucleotide - reduced -> Dodecanoyl-ACP (n-C12:0ACP) + Nicotinamide adenine dinucleotide  (cytosol)
   Genes: fabI

74. S-2-hydroxylauroyl-ACP synthase
   Dodecanoyl-ACP (n-C12:0ACP) + 0.5 O2 -> 2-hydroxydodecanoyl-[acyl-carrier protein]  (cytosol)
   Genes: lpxO1 or lpxO2

75. Pseudomonas Lipid A Reaction
   2-hydroxydodecanoyl-[acyl-carrier protein] + Pseudomonas aeruginosa Lipid A precursor + Dodecanoyl-ACP (n-C12:0ACP) -> 2 acyl carrier protein + Pseudomonas aeruginosa Lipid A  (cytosol)
   Genes: PA0011 or PA3242

76. 3-deoxy-D-manno-octulosonic acid transferase
   Pseudomonas aeruginosa Lipid A + CMP-3-deoxy-D-manno-octulosonate -> Pseudomonas aeruginosa KDO-lipidA + CMP + H+  (cytosol)
   Genes: waaA

77. Dodecanoyl-[acyl-carrier-protein]:malonyl-[acyl-carrier-protein]  C-acyltransferase
   Dodecanoyl-ACP (n-C12:0ACP) + H+ + Malonyl-[acyl-carrier protein] -> 3-Oxotetradecanoyl-[acyl-carrier protein] + acyl carrier protein + CO2  (cytosol)
   Genes: fabB

78. 3R)-3-Hydroxytetradecanoyl-[acyl-carrier-protein]:NADP+ oxidoreductase
   3-Oxotetradecanoyl-[acyl-carrier protein] + H+ + Nicotinamide adenine dinucleotide phosphate - reduced -> (3R)-3-Hydroxytetradecanoyl-[acyl-carrier protein] + Nicotinamide adenine dinucleotide phosphate  (cytosol)
   Genes: fabG

79. (3R)-3-Hydroxypalmitoyl-[acyl-carrier-protein] hydro-lyase
   (3R)-3-Hydroxytetradecanoyl-[acyl-carrier protein] -> H2O + Tetradecenoyl-ACP (n-C14:1ACP)  (cytosol)
   Genes: fabA or fabZ

80. Myristoyl-[acyl-carrier protein] synthase
   H+ + Nicotinamide adenine dinucleotide - reduced + Tetradecenoyl-ACP (n-C14:1ACP) -> Myristoyl-ACP (n-C14:0ACP) + Nicotinamide adenine dinucleotide  (cytosol)
   Genes: fabI

81. S-2-hydroxymyristoyl-ACP synthase
   Myristoyl-ACP (n-C14:0ACP) + 0.5 O2 -> S-2-hydroxymyristoyl-[acyl-carrier protein]  (cytosol)
   Genes: lpxO1 or lpxO2

82. Tetradecanoyl-[acyl-carrier-protein]:malonyl-[acyl-carrier-protein]  C-acyltransferase
   H+ + Malonyl-[acyl-carrier protein] + Myristoyl-ACP (n-C14:0ACP) -> 3-Oxohexadecanoyl-[acp] + acyl carrier protein + CO2  (cytosol)
   Genes: fabB

83. (3R)-3-Hydroxypalmitoyl-[acyl-carrier-protein]:NADP+ oxidoreductase
   3-Oxohexadecanoyl-[acp] + H+ + Nicotinamide adenine dinucleotide phosphate - reduced -> (3R)-3-Hydroxypalmitoyl-[acyl-carrier protein] + Nicotinamide adenine dinucleotide phosphate  (cytosol)
   Genes: fabG

84. Pseudomonas lipid A reaction 2
   Pseudomonas aeruginosa Lipid A precursor + 2 Dodecanoyl-ACP (n-C12:0ACP) -> 2 acyl carrier protein + Pseudomonas aeruginosa Lipid A  (cytosol)
   Genes: PA3242

85. Pseudomonas UDP-3-O-(acyl)glucosamine acyltransferase
   (R)-3-Hydroxydodecanoyl-[acyl-carrier protein] + UDP-3-O-(3OH-C10:0)-D-glucosamine -> acyl carrier protein + UDP-2-NH-(3OH-C12:0),3-O-(3OH-C10:0)glucosamine + H+  (cytosol)
   Genes: lpxD

86. pseudomonas Lipid A disaccaride synthase
   Pseudomonas aeruginosa Lipid X + UDP-2-NH-(3OH-C12:0),3-O-(3OH-C10:0)glucosamine -> Pseudomonas Lipid A Disaccharide + H+ + UDP  (cytosol)
   Genes: lpxB

87. Pseudomonas Tetraacyldisaccharide 4'kinase
   Pseudomonas Lipid A Disaccharide + ATP -> Pseudomonas aeruginosa Lipid A precursor + ADP + H+  (cytosol)
   Genes: lpxK

88. UDP-sugar hydrolase
   UDP-2-NH-(3OH-C12:0),3-O-(3OH-C10:0)glucosamine + H2O -> Pseudomonas aeruginosa Lipid X + 2 H+ + UMP  (cytosol)

89. N-(3-oxo-dodecanoyl)-L-homoserine lactone synthase
   3-Oxododecanoyl-[acyl-carrier protein] + S-Adenosyl-L-methionine -> 5-Methylthioadenosine + acyl carrier protein + H+ + N-(3-oxo-dodecanoyl)-L-homoserine lactone  (cytosol)
   Genes: lasI

90. 3-oxo-C12-homoserine lactone acylase
   H2O + N-(3-oxo-dodecanoyl)-L-homoserine lactone -> 3-oxo-dodecanoate + H+ + homoserine lactone  (cytosol)
   Genes: pvdQ

91. homoserine lactonase
   H2O + homoserine lactone -> L-Homoserine  (cytosol)

92. (3R)-3-Hydroxydecanoyl-[acyl-carrier-protein]:NADP+ oxidoreductase
   3-Oxodecanoyl-[acyl-carrier protein] + H+ + Nicotinamide adenine dinucleotide phosphate - reduced <-> (3R)-3-Hydroxydecanoyl-[acyl-carrier protein] + Nicotinamide adenine dinucleotide phosphate  (cytosol)
   Genes: fabA

93. acyl-[acyl-carrier-protein]-UDP-N-acetylglucosamine O-acyltransferase
   (3R)-3-Hydroxydecanoyl-[acyl-carrier protein] + UDP-N-acetyl-D-glucosamine -> acyl carrier protein + UDP-3-O-(3OH-C10:0)-N-acetylglucosamine  (cytosol)
   Genes: lpxA

94. UDP-3-0-acyl N-acetylglucosamine deacetylase
   UDP-3-O-(3OH-C10:0)-N-acetylglucosamine + H2O -> UDP-3-O-(3OH-C10:0)-D-glucosamine + Acetate  (cytosol)
   Genes: lpxC

95. rhamnosyltransferase chain A
   (3R)-3-Hydroxydecanoyl-[acyl-carrier protein] + Coenzyme A -> (S)-3-Hydroxydecanoyl-CoA + acyl carrier protein  (cytosol)
   Genes: rhlA

96. poly(3-hydroxyalkanoic acid) synthase
   2 (S)-3-Hydroxydecanoyl-CoA -> beta-hydroxydecanoyl-beta-hydroxydecanoyl-S-CoA + Coenzyme A  (cytosol)
   Genes: phaC1 or phaC2

97. unknown enzyme
   beta-hydroxydecanoyl-beta-hydroxydecanoyl-S-CoA + H2O -> 3-hydroxydecanoyl-3-hydroxydecanoate + Coenzyme A  (cytosol)

98. rhamnosyltransferase chain B
   3-hydroxydecanoyl-3-hydroxydecanoate + dTDP-4-dehydro-6-deoxy-L-mannose + H+ -> dTDP + L-rhamnosyl-3-hydroxydecanoyl-3-hydroxydecanoate  (cytosol)
   Genes: rhlB

99. rhamnosyltransferase 2
   dTDP-4-dehydro-6-deoxy-L-mannose + H+ + L-rhamnosyl-3-hydroxydecanoyl-3-hydroxydecanoate -> dTDP + L-rhamnosyl-Lrhamnosyl-3-hydroxydecanoyl-3-hydroxydecanoate  (cytosol)
   Genes: rhlC

100. HHQ synthesis
   3-Oxodecanoyl-[acyl-carrier protein] + Anthranilate + H+ -> acyl carrier protein + CO2 + H2O + 2-heptyl-4-quinolone  (cytosol)
   Genes: pqsA and pqsB and pqsC and pqsD

101. probable FAD-dependent monooxygenase
   FADH2 + 2-heptyl-4-quinolone + O2 -> FAD + H2O + 2-heptyl-3-hydroxy-4-quinolone  (cytosol)
   Genes: pqsH

102. N-butyryl-L-homoserine lactone synthase
   S-Adenosyl-L-methionine + Butyryl-[acyl-carrier protein] -> 5-Methylthioadenosine + acyl carrier protein + H+ + N-butyryl-L-homoserine lactone  (cytosol)
   Genes: rhlI

103. C4-homoserine lactone acylase
   H2O + N-butyryl-L-homoserine lactone -> Butyrate + H+ + homoserine lactone  (cytosol)
   Genes: pvdQ

104. adenosylcobyric acid synthase
   Adenosyl cobyrinate diamide + 4 ATP + 4 L-Glutamine + 4 H2O -> adenosyl-cobyric acid + 4 ADP + 4 L-Glutamate + 4 H+ + 4 Phosphate  (cytosol)
   Genes: cobQ

105. phenazine-1-carboxylic acid synthesis, step 1
   Chorismate + L-Glutamine -> 2-amino-2-deoxyisochorismic acid + L-Glutamate  (cytosol)
   Genes: phzE1 or phzE2

106. phenazine-1-carboxylic acid synthesis, step 2
   2-amino-2-deoxyisochorismic acid + H2O -> trans-2,3-dihydro-3-hydroxyanthranilic acid + H+ + Pyruvate  (cytosol)
   Genes: phzD1 or phzD2

107. phenazine-1-carboxylic acid synthesis, step 3
   2 trans-2,3-dihydro-3-hydroxyanthranilic acid -> CO2 + 2 H2O + 4 H+ + phenazine-1-carboxylic acid  (cytosol)
   Genes: (phzA2 and phzB2 and phzC2 and phzF2 and phzG2) or (phzA1 and phzB1 and phzC1 and phzF1 and phzG1)

108. 1-hydroxyphenazine synthase
   H+ + Nicotinamide adenine dinucleotide - reduced + O2 + phenazine-1-carboxylic acid -> 1-hydroxyphenazine + CO2 + H2O + Nicotinamide adenine dinucleotide  (cytosol)
   Genes: phzS

109. probable phenazine-specific methyltransferase
   S-Adenosyl-L-methionine + phenazine-1-carboxylic acid -> 5-methylphenazine-1-carboxylic acid betaine + S-Adenosyl-L-homocysteine  (cytosol)
   Genes: phzM

110. pyocyanin synthesis
   5-methylphenazine-1-carboxylic acid betaine + H+ + Nicotinamide adenine dinucleotide - reduced + O2 -> CO2 + H2O + Nicotinamide adenine dinucleotide + pyocyanin  (cytosol)
   Genes: phzS

111. phenazine-1-carboxamide synthetase
   ATP + L-Glutamine + H2O + phenazine-1-carboxylic acid -> AMP + L-Glutamate + 2 H+ + phenazine-1-carboxamide + Diphosphate  (cytosol)
   Genes: phzH

112. agmatine deiminase
   Agmatine + H2O -> N-Carbamoylputrescine + H+ + Ammonia  (cytosol)
   Genes: aguA

113. N-carbamoylputrescine amidohydrolase
   N-Carbamoylputrescine + H2O + H+ -> CO2 + Ammonia + Putrescine  (cytosol)
   Genes: aguB

114. acetohydroxy acid isomeroreductase
   (S)-2-Acetolactate + H+ + Nicotinamide adenine dinucleotide phosphate - reduced -> (R)-2,3-Dihydroxy-3-methylbutanoate + Nicotinamide adenine dinucleotide phosphate  (cytosol)
   Genes: ilvC

115. Poly(beta-d-mannuronate) lyase precursor
   2 GDP-D-mannuronate -> Alginate + 2 GDP  (cytosol)
   Genes: alg44 and alg8

116. alginate-c5-mannuronan-epimerase
   Alginate -> Epimerized Alginate Dimer  (cytosol)
   Genes: algG and algK and algX

117. alginate o-acetyltransferase
   Acetyl-ACP + Epimerized Alginate Dimer -> acyl carrier protein + Acetylated Alginate  (cytosol)
   Genes: algF and algI and algJ